One subsystem of Lactobacillus rhamnosus strain Lrh16 (Tjmoutinho/Lactobacillus), a genome-scale metabolic model of Lacticaseibacillus rhamnosus: 7 reactions and 9 genes.
The model file names no subsystems; reactions are grouped by the subsystem or pathway that their identifiers have in BiGG, VMH, KEGG or MetaCyc, so a group may be only a fragment of its pathway.

1. Shikimate:NADP+ 3-oxidoreductase, EC 1.1.1.25, 1.1.1.282
   NADP + Shikimate <=> NADPH + H+ + 3-Dehydroshikimate  (cytosol)
   Genes: 47715_._166_._peg_._2401 or 47715_._166_._peg_._2404

2. L-arogenate:2-oxoglutarate aminotransferase, EC 2.6.1.57, 2.6.1.78
   Oxaloacetate + Pretyrosine <=> L-Aspartate + Prephenate  (cytosol)
   Genes: 47715_._166_._peg_._2161 or 47715_._166_._peg_._241

3. N-(5-Phospho-D-ribosyl)anthranilate:pyrophosphate phosphoribosyl-transferase, EC 2.4.2.18
   Anthranilate + PRPP => PPi + H+ + N-5-phosphoribosyl-anthranilate  (cytosol)
   Genes: 47715_._166_._peg_._581

4. N-(5-Phospho-beta-D-ribosyl)anthranilate ketol-isomerase, EC 5.3.1.24
   N-5-phosphoribosyl-anthranilate <=> 1-(2-carboxyphenylamino)-1-deoxyribulose 5-phosphate  (cytosol)
   Genes: 47715_._166_._peg_._583

5. 1-(2-Carboxyphenylamino)-1-deoxy-D-ribulose-5-phosphate carboxy-lyase(cyclizing), EC 4.1.1.48
   H+ + 1-(2-carboxyphenylamino)-1-deoxyribulose 5-phosphate => H2O + CO2 + Indoleglycerol phosphate  (cytosol)
   Genes: 47715_._166_._peg_._582

6. (1S,2R)-1-C-(indol-3-yl)glycerol 3-phosphate D-glyceraldehyde-3-phosphate-lyase, EC 4.1.2.8, 4.2.1.20
   Indoleglycerol phosphate <=> Glyceraldehyde3-phosphate + indol  (cytosol)
   Genes: 47715_._166_._peg_._584 and 47715_._166_._peg_._585

7. L-serine hydro-lyase (adding indole; L-tryptophan-forming), EC 4.2.1.122, 4.2.1.20
   L-Serine + indol => H2O + L-Tryptophan  (cytosol)
   Genes: 47715_._166_._peg_._584 and 47715_._166_._peg_._585

Genes: 47715_._166_._peg_._584, 47715_._166_._peg_._585, 47715_._166_._peg_._2401, 47715_._166_._peg_._2404, 47715_._166_._peg_._2161, 47715_._166_._peg_._241, 47715_._166_._peg_._583, 47715_._166_._peg_._581, 47715_._166_._peg_._582

Subsystem: Phenylalanine, tyrosine and tryptophan biosynthesis